Ubiquinone and other terpenoid-quinone biosynthesis in Parabacteroides merdae
Subsystem of 46503.0 (lanl/friendlyNets), a genome-scale metabolic model of Parabacteroides merdae. It holds 13 reactions and 12 genes.
The model file names no subsystems; reactions are grouped by the subsystem or pathway that their identifiers have in BiGG, VMH, KEGG or MetaCyc, so a group may be only a fragment of its pathway.

1. L-Tyrosine:2-oxoglutarate aminotransferase, EC 2.6.1.1, 2.6.1.5, 2.6.1.57
   2-Oxoglutarate + L-Tyrosine ⇌ L-Glutamate + p-hydroxyphenylpyruvate  (cytosol)
   Genes: QUT47910.1 or QUT47910.1 or QUT49685.1 or QUT48559.1 or QUT49069.1 or QUT47910.1 or QUT48254.1

2. 4-Hydroxyphenylpyruvate:oxygen oxidoreductase (hydroxylating,decarboxylating), EC 1.13.11.27
   O2 + p-hydroxyphenylpyruvate → Homogentisate + CO2  (cytosol)
   Genes: QUT50420.1

3. Chorismate hydroxymutase, EC 5.4.4.2, 5.4.99.6
   Chorismate ⇌ Isochorismate  (cytosol)
   Genes: QUT48697.1 or QUT48697.1

4. 2-succinyl-5-enolpyruvyl-6-hydroxy-3-cyclohexene-1-carboxylate synthase, EC 2.2.1.9
   Isochorismate + 2-Oxoglutarate + H+ → 2-Succinyl-5-enolpyruvyl-6-hydroxy-3-cyclohexene-1-carboxylate + CO2  (cytosol)
   Genes: QUT47841.1

5. 2-succinyl-6-hydroxy-2,4-cyclohexadiene-1-carboxylate synthase, EC 4.2.99.20
   2-Succinyl-5-enolpyruvyl-6-hydroxy-3-cyclohexene-1-carboxylate → Pyruvate + SHCHC  (cytosol)

6. (1R,6R)-6-hydroxy-2-succinylcyclohexa-2,4-diene-1-carboxylate hydrolyase (2-succinylbenzoate-forming), EC 4.2.1.113
   SHCHC → H2O + Succinylbenzoate  (cytosol)
   Genes: QUT47839.1

7. O-Succinylbenzoate:CoA ligase (AMP-forming), EC 6.2.1.26
   Succinylbenzoate + ATP + CoA → PPi + AMP + H+ + Succinylbenzoyl-CoA  (cytosol)
   Genes: QUT47838.1

8. 4-(2-carboxyphenyl)-4-oxobutanoyl-CoA dehydratase (cyclizing), EC 4.1.3.36
   H+ + Succinylbenzoyl-CoA → 1,4-Dihydroxy-2-naphthoyl-CoA + H2O  (cytosol)
   Genes: QUT47840.1

9. chorismate pyruvate-lyase (4-hydroxybenzoate-forming), EC 4.1.3.40
   Chorismate → 4-Hydroxybenzoate + Pyruvate  (cytosol)

10. all-trans-octaprenyl-diphosphate:4-hydroxybenzoate 3-octaprenyltransferase, EC 2.5.1.-, 2.5.1.39
   4-Hydroxybenzoate + Farnesylfarnesylgeraniol → 3-Octaprenyl-4-hydroxybenzoate + PPi + H+  (cytosol)

11. rxn03396, EC 1.14.13.-
   2-Octaprenyl-6-methoxyphenol + NADPH + O2 → H2O + NADP + H+ + 2-Octaprenyl-6-methoxy-1,4-benzoquinone  (cytosol)

12. rxn03397_c0, EC 2.1.1.201
   2-Octaprenyl-6-methoxy-1,4-benzoquinone + S-Adenosyl-L-methionine → 2-Octaprenyl-3-methyl-6-methoxy-1,4-benzoquinone + S-Adenosyl-homocysteine + H+  (cytosol)
   Genes: QUT51331.1

13. 2-Octaprenyl-3-methyl-6-methoxy-1,4-benzoquinone ,NADPH2:oxygen oxidoreductase, EC 1.14.13.-
   NADPH + O2 + H+ + 2-Octaprenyl-3-methyl-6-methoxy-1,4-benzoquinone → 2-Octaprenyl-3-methyl-5-hydroxy-6-methoxy-1,4-benzoquinone + H2O + NADP  (cytosol)